Cardiolipin Biosynthesis CL(22:6(4Z,7Z,10Z,13Z,16Z,19Z)/22:6(4Z,7Z,10Z,13Z,16Z,19Z)/20:4(5Z,8Z,11Z,14Z)/20:2(11Z,14Z)) (SMP0344912)

Organism: Mus musculus
Category: Metabolite Pathway / Metabolic

Description:
Cardiolipin (CL) is an important component of the inner mitochondrial membrane where it constitutes about 20% of the total lipid composition. It is essential for the optimal function of numerous enzymes that are involved in mitochondrial energy metabolism (Wikipedia). Cardiolipin biosynthesis occurs mainly in the mitochondria, but there also exists an alternative synthesis route for CDP-diacylglycerol that takes place in the endoplasmic reticulum. This second route may supplement this pathway. All membrane-localized enzymes are coloured dark green in the image. First, dihydroxyacetone phosphate (or glycerone phosphate) from glycolysis is used by the cytosolic enzyme glycerol-3-phosphate dehydrogenase [NAD(+)] to synthesize sn-glycerol 3-phosphate. Second, the mitochondrial outer membrane enzyme glycerol-3-phosphate acyltransferase esterifies an acyl-group to the sn-1 position of sn-glycerol 3-phosphate to form 1-acyl-sn-glycerol 3-phosphate (lysophosphatidic acid or LPA). Third, the enzyme 1-acyl-sn-glycerol-3-phosphate acyltransferase converts LPA into phosphatidic acid (PA or 1,2-diacyl-sn-glycerol 3-phosphate) by esterifying an acyl-group to the sn-2 position of the glycerol backbone. PA is then transferred to the inner mitochondrial membrane to continue cardiolipin synthesis. Fourth, magnesium-dependent phosphatidate cytidylyltransferase catalyzes the conversion of PA into CDP-diacylglycerol. Fifth, CDP-diacylglycerol--glycerol-3-phosphate 3-phosphatidyltransferase synthesizes phosphatidylglycerophosphate (PGP). Sixth, phosphatidylglycerophosphatase and protein-tyrosine phosphatase dephosphorylates PGP to form phosphatidylglycerol (PG). Last, cardiolipin synthase catalyzes the synthesis of cardiolipin by transferring a phosphatidyl group from a second CDP-diacylglycerol to PG. It requires a divalent metal cation cofactor.

Proteins:
Glycerol-3-phosphate dehydrogenase [NAD(+)], cytoplasmic (Gpd1, P13707); Glycerol-3-phosphate dehydrogenase [NAD(+)], cytoplasmic (Gpd1, Q5DTS5); 1-Acyl-sn-glycerol-3-phosphate acyltransferase epsilon (Agpat5, Q9D1E8); 1-acyl-sn-glycerol-3-phosphate acyltransferase epsilon (Agpat5, Q8CGN6); Phosphatidate cytidylyltransferase 2 (Cds2, Q99L43); Phosphatidate cytidylyltransferase 2 (Cds2, Q6NSU1); CDP-diacylglycerol--glycerol-3-phosphate 3-phosphatidyltransferase, mitochondrial (Pgs1, Q8BHF7); CDP-diacylglycerol--glycerol-3-phosphate 3-phosphatidyltransferase, mitochondrial (Pgs1, Q8R4R7); Phosphatidylglycerophosphatase and protein-tyrosine phosphatase 1 (Ptpmt1, Q66GT5); Phosphatidylglycerophosphatase and protein-tyrosine phosphatase 1 (Ptpmt1, Q9D622); Glycerol-3-phosphate acyltransferase; Cardiolipin synthase

Genes in the diagram:
Gpam, Crls1

Metabolites:
CDP-DG(20:4(5Z,8Z,11Z,14Z)/20:2(11Z,14Z)); CDP-DG(22:6(4Z,7Z,10Z,13Z,16Z,19Z)/22:6(4Z,7Z,10Z,13Z,16Z,19Z)); Coenzyme A; Cytidine monophosphate; Cytidine triphosphate; Dihydroxyacetone phosphate; Docosahexaenoyl-CoA; Glycerol 3-phosphate; Hydrogen Ion; LysoPA(22:6(4Z,7Z,10Z,13Z,16Z,19Z)/0:0); NAD; NADH; PA(22:6(4Z,7Z,10Z,13Z,16Z,19Z)/22:6(4Z,7Z,10Z,13Z,16Z,19Z)); PG(16:0/16:0); PGP(22:6(4Z,7Z,10Z,13Z,16Z,19Z)/22:6(4Z,7Z,10Z,13Z,16Z,19Z)); Phosphate; Pyrophosphate; Water

Reactions among these elements:
1. Dihydroxyacetone phosphate + NADH => Glycerol 3-phosphate + NAD; enzyme: Glycerol-3-phosphate dehydrogenase [NAD(+)], cytoplasmic (Gpd1)
2. Docosahexaenoyl-CoA + Glycerol 3-phosphate => Coenzyme A + LysoPA(22:6(4Z,7Z,10Z,13Z,16Z,19Z)/0:0); enzyme: Glycerol-3-phosphate acyltransferase (Gpam)
3. LysoPA(22:6(4Z,7Z,10Z,13Z,16Z,19Z)/0:0) + Docosahexaenoyl-CoA => PA(22:6(4Z,7Z,10Z,13Z,16Z,19Z)/22:6(4Z,7Z,10Z,13Z,16Z,19Z)) + Coenzyme A; enzyme: 1-Acyl-sn-glycerol-3-phosphate acyltransferase epsilon (Agpat5)
4. Cytidine triphosphate + PA(22:6(4Z,7Z,10Z,13Z,16Z,19Z)/22:6(4Z,7Z,10Z,13Z,16Z,19Z)) => Pyrophosphate + CDP-DG(22:6(4Z,7Z,10Z,13Z,16Z,19Z)/22:6(4Z,7Z,10Z,13Z,16Z,19Z)); enzyme: Phosphatidate cytidylyltransferase 2 (Cds2)
5. CDP-DG(22:6(4Z,7Z,10Z,13Z,16Z,19Z)/22:6(4Z,7Z,10Z,13Z,16Z,19Z)) + Glycerol 3-phosphate => PGP(22:6(4Z,7Z,10Z,13Z,16Z,19Z)/22:6(4Z,7Z,10Z,13Z,16Z,19Z)) + Cytidine monophosphate; enzyme: CDP-diacylglycerol--glycerol-3-phosphate 3-phosphatidyltransferase, mitochondrial (Pgs1)

References:
PMID 3027100, PMID 3755721, PMID 3015943, PMID 1721057, PMID 16682971, PMID 16141072